fwgem Ectocarpus sp6 SP: (S)-lactate fermentation to propanoate, acetate and hydrogen
Organism: Ectocarpus
6 reactions and 16 genes.

- (S)-malate ⇌ fumarate + H2O in the cytosol. (S)-Malate hydro-lyase, encoded by (Ecto_sp6_S_contig16_4395_1) or (Ecto_sp6_S_contig59_14501_1) or (Ecto_sp6_S_contig57_14306_1) or (Ecto_sp6_S_contig90_18354_1).
- a menaquinol + fumarate ⇌ a menaquinone + succinate in the cytosol. FRD, encoded by (Ecto_sp6_S_contig40_11707_1) or (Ecto_sp6_S_contig6_14709_1) or (Ecto_sp6_S_contig81_17373_1) or (Ecto_sp6_S_contig37_10780_1).
- (S)-malate + NAD+ ⇌ oxaloacetate + NADH + H+ in the cytosol. (S)-malate:NAD+ oxidoreductase, encoded by (Ecto_sp6_S_contig25_7593_1) or (Ecto_sp6_S_contig41_12001_1) or (Ecto_sp6_S_contig156_4311_1) or (Ecto_sp6_S_contig19_5489_1).
- (R)-methylmalonyl-CoA ⇌ succinyl-CoA in the cytosol. (R)-2-Methyl-3-oxopropanoyl-CoA CoA-carbonylmutase, encoded by Ecto_sp6_S_contig118_1860_1.
- pyruvate + hydrogencarbonate + ATP → H+ + oxaloacetate + ADP + phosphate in the cytosol. Pyruvate:carbon-dioxide ligase (ADP-forming), encoded by Ecto_sp6_S_contig299_8751_1 and Ecto_sp6_S_contig5_13131_1.
- (S)-methylmalonyl-CoA [cytosol] + H+ [extracellular] + Na+ [cytosol] → CO2 [cytosol] + propanoyl-CoA [cytosol] + Na+ [extracellular]. (S)-2-Methyl-3-oxopropanoyl-CoA carboxy-lyase, encoded by Ecto_sp6_S_contig4_11383_1.